Nitrotoluene degradation in Ruegeria pomeroyi (strain ATCC 700808 / DSM 15171 / DSS-3)
Subsystem of Path2Models BMID000000140623, a genome-scale metabolic model of Ruegeria pomeroyi (strain ATCC 700808 / DSM 15171 / DSS-3). It holds 4 reactions and 8 genes.
The model assigns no subsystems; reactions are grouped by the KEGG pathway of their KEGG reaction, so a group may be only a fragment of its pathway. Arrows are two-way because the pipeline did not curate directions.

reaction | equation | compartment | EC | gene rule | PMID
MNXR17778_i: R08034 | 2,4-Diamino-6-nitrotoluene <=> 2,4-Diamino-6-hydroxylaminotoluene | intracellular | 1.12.7.2, 1.12.99.6, 1.2.7.1, 1.2.7.4, 1.2.99.2, 2.1.1.245 | SPO1518 or SPO1520 or SPO2397 or SPO2398 or SPO2399 or SPO2881 or SPO3019 | -
MNXR17785_i: R08042 | H2O + 2-hydroxylamino-4,6-dinitrotoluene + 2 NAD(+) <=> 2 H(+) + 2 NADH(2-) + 2,4,6-trinitrotoluene | intracellular | 1.-.-.- | SPO2615 | -
MNXR17762_i: R08017 | 2 H(+) + 2 NADH(2-) + 2,4,6-trinitrotoluene <=> 4-hydroxylamino-2,6-dinitrotoluene + H2O + 2 NAD(+) | intracellular | 1.-.-.- | SPO2615 | -
MNXR8970_i: R08014 | 2 H(+) + 2,4,6-trinitrotoluene + 2 NADPH <=> 4-hydroxylamino-2,6-dinitrotoluene + H2O + 2 NADP(+) | intracellular | 1.-.-.-, 1.7.1.- | SPO2615 | -

Genes: SPO1518, SPO1520, SPO2397, SPO2398, SPO2399, SPO2881, SPO3019, SPO2615